Threonine and Lysine Metabolism in an organism or community that the file does not name
Subsystem of iECs_1301_b (domvie/RobustQ), a genome-scale metabolic model of an organism or community that the file does not name. It holds 17 reactions and 17 genes.

- L-2-Amino-3-oxobutanoate + H+ => Aminoacetone + CO2 in the cytoplasm. L-2-amino-3-oxobutanoate decarboxylation (spontaneous) (EC 1.1.1.381), spontaneous (no gene).
- ATP + L-Aspartate <=> ADP + 4-Phospho-L-aspartate in the cytoplasm. aspartate kinase (EC 2.7.2.4), encoded by ECs0002 or ECs4869 or ECs5007.
- NADPH + 4-Phospho-L-aspartate + H+ <=> NADP+ + Phosphate + L-Aspartate 4-semialdehyde in the cytoplasm. aspartate-semialdehyde dehydrogenase (EC 1.2.1.11), encoded by ECs4278.
- L-Aspartate 4-semialdehyde + Pyruvate => 2,3-Dihydrodipicolinate + 2 H2O + H+ in the cytoplasm. dihydrodipicolinate synthase, encoded by ECs3340.
- NADPH + 2,3-Dihydrodipicolinate + H+ => NADP+ + 2,3,4,5-Tetrahydrodipicolinate in the cytoplasm. dihydrodipicolinate reductase (NADPH) (EC 1.3.1.26), encoded by ECs0034.
- H2O + Succinyl-CoA + 2,3,4,5-Tetrahydrodipicolinate => CoA + N-Succinyl-2-L-amino-6-oxoheptanedioate in the cytoplasm. tetrahydrodipicolinate succinylase (EC 2.3.1.117), encoded by ECs0168.
- N-Succinyl-2-L-amino-6-oxoheptanedioate + L-Glutamate <=> 2-Oxoglutarate + N-Succinyl-LL-2,6-diaminoheptanedioate in the cytoplasm. succinyldiaminopimelate transaminase (EC 2.6.1.17), encoded by ECs4210.
- N-Succinyl-LL-2,6-diaminoheptanedioate + H2O => LL-2,6-Diaminoheptanedioate + Succinate in the cytoplasm. succinyl-diaminopimelate desuccinylase (EC 3.5.1.18), encoded by ECs3334.
- LL-2,6-Diaminoheptanedioate <=> meso-2,6-Diaminoheptanedioate in the cytoplasm. diaminopimelate epimerase (EC 5.1.1.7), encoded by ECs4739.
- meso-2,6-Diaminoheptanedioate + H+ => CO2 + L-Lysine in the cytoplasm. diaminopimelate decarboxylase (EC 4.1.1.20), encoded by ECs3695.
- H+ + L-Lysine => 1,5-Diaminopentane + CO2 in the cytoplasm. lysine decarboxylase (EC 4.1.1.18), encoded by ECs0188.
- NADPH + L-Aspartate 4-semialdehyde + H+ <=> NADP+ + L-Homoserine in the cytoplasm. homoserine dehydrogenase (NADPH) (EC 1.1.1.3), encoded by ECs4869 or ECs0002.
- ATP + L-Homoserine => O-Phospho-L-homoserine + ADP + H+ in the cytoplasm. homoserine kinase (EC 2.7.1.39), encoded by ECs0003.
- O-Phospho-L-homoserine + H2O => Phosphate + L-Threonine in the cytoplasm. threonine synthase (EC 4.2.3.1), encoded by ECs0004.
- L-Threonine => Acetaldehyde + Glycine in the cytoplasm. Threonine aldolase, encoded by ECs3417 or ECs0956.
- NADPH + L-2-Amino-3-oxobutanoate + H+ <=> L-Allo-threonine + NADP+ in the cytoplasm. L-allo-threonine dehydrogenase (EC 1.1.1.381), encoded by ECs2148.
- L-Allo-threonine => Glycine + Acetaldehyde in the cytoplasm. L-allo-Threonine Aldolase, encoded by ECs3417 or ECs0956.

Genes: ECs4278, ECs0002, ECs4869, ECs5007, ECs2148, ECs3695, ECs4739, ECs0034, ECs3340, ECs0003, ECs0188, ECs3334, ECs4210, ECs0168, ECs3417, ECs0956, ECs0004